N-methyl-Δ1-pyrrolinium cation biosynthesis in Phycisphaera mikurensis
Subsystem of Phycisphaera-mikurensis (paromita98/RECONSTRUCTION-OF-GENOME-SCALE-METABOLIC-MODEL), a genome-scale metabolic model of Phycisphaera mikurensis. It holds 5 reactions.

reaction | equation | compartment | EC | gene rule | PMID
Putrescine:oxygen oxidoreductase (deaminating) | H2O + O2 + Putrescine → H2O2 + NH3 + 4-Aminobutanal | cytosol | 1.4.3.22 | - | -
1H-Imidazole-4-ethanamine:oxygen oxidoreductase (deaminating) (copper-containing) | H2O + O2 + Histamine → H2O2 + NH3 + Imidazole acetaldehyde | cytosol | 1.4.3.22 | - | -
Tryptamine:oxygen oxidoreductase(deaminating)(flavin-containing) | H2O + O2 + Tryptamine → H2O2 + NH3 + Indoleacetaldehyde | cytosol | 1.4.3.4, 1.4.3.9 | - | -
primary-amine oxidase | H2O + O2 + 1,3-Propanediamine → H2O2 + NH3 + 3-Aminopropanal | cytosol | 1.4.3.22 | - | -
rxn03639 | H2O + O2 + N-Methylputrescine → H2O2 + NH3 + 4-Methylaminobutanal | cytosol | 1.4.3.22 | - | -